# D-Amino acid metabolism - Duncaniella sp. C9
KEGG pathway duq00470
Organism: Duncaniella sp. C9 (Prokaryotes > Bacteria > Bacteroidota > Duncaniella)
Projected from a reference pathway through KEGG orthologs, so not all of it need apply to this organism.
Only part of this genome's gene assignments is listed here.
Class: Metabolism > Metabolism of other amino acids

Reactions:
- L-Alanine <=> D-Alanine (R00401, EC 5.1.1.1). Catalysed by Alr-MurF fusion protein: E7745_09960.
- D-Alanine => D-Alanyl-D-alanine. ATP + 2 D-Alanine <=> ADP + Orthophosphate + D-Alanyl-D-alanine (R01150, EC 6.3.2.4). Catalysed by D-alanine-D-alanine ligase: E7745_10105.
- D-Glutamate => UDP-N-acetylmuramoyl-L-alanyl-D-glutamate. ATP + UDP-N-acetylmuramoyl-L-alanine + D-Glutamate <=> ADP + Orthophosphate + UDP-N-acetylmuramoyl-L-alanyl-D-glutamate (R02783, EC 6.3.2.9). Catalysed by UDP-N-acetylmuramoylalanine--D-glutamate ligase: murD (E7745_03815).
- meso-2,6-Diaminoheptanedioate => L-Lysine. meso-2,6-Diaminoheptanedioate <=> L-Lysine + CO2 (R00451, EC 4.1.1.20). Catalysed by diaminopimelate decarboxylase: lysA (E7745_11290).
